Arginine Biosynthesis in Pseudomonas aeruginosa PAO1
Subsystem of Pseudomonas aeruginosa PAO1 SEED model (binfalse/BiVeS-SBML), a genome-scale metabolic model of Pseudomonas aeruginosa PAO1. It holds 9 reactions and 11 genes.

- 2-Oxoglutarate + N-Acetylornithine <=> L-Glutamate + 2-Acetamido-5-oxopentanoate in the cytosol. N2-Acetyl-L-ornithine:2-oxoglutarate aminotransferase (EC 2.6.1.11), encoded by peg.531.
- Acetyl-CoA + L-Glutamate => CoA + H+ + N-Acetyl-L-glutamate in the cytosol. Acetyl-CoA:L-glutamate N-acetyltransferase (EC 2.3.1.1), encoded by (peg.4402) or (peg.5201).
- L-Glutamate + N-Acetylornithine <=> Ornithine + N-Acetyl-L-glutamate in the cytosol. N2-Acetyl-L-ornithine:L-glutamate N-acetyltransferase (EC 2.3.1.35), encoded by peg.4402.
- Ornithine + Carbamoylphosphate => Phosphate + 2 H+ + Citrulline in the cytosol. Carbamoyl-phosphate:L-ornithine carbamoyltransferase (EC 2.1.3.3), encoded by (peg.3537) or (peg.5169).
- ATP + L-Aspartate + Citrulline <=> PPi + AMP + L-Argininosuccinate in the cytosol. L-Citrulline:L-aspartate ligase (AMP-forming) (EC 6.3.4.5), encoded by peg.3525.
- L-Argininosuccinate <=> L-Arginine + Fumarate in the cytosol. N-(L-Argininosuccinate) arginie-lyase (EC 4.3.2.1), encoded by peg.5260.
- H2O + N-Acetylornithine <=> Acetate + Ornithine in the cytosol. N2-Acetyl-L-ornithine amidohydrolase (EC 3.5.1.14), encoded by (peg.5203) or (peg.5387).
- ATP + H+ + N-Acetyl-L-glutamate <=> ADP + n-acetylglutamyl-phosphate in the cytosol. ATP:N-acetyl-L-glutamate 5-phosphotransferase (EC 2.7.2.8), encoded by peg.5320.
- NADPH + n-acetylglutamyl-phosphate => NADP + Phosphate + 2-Acetamido-5-oxopentanoate in the cytosol. N-Acetyl-L-glutamate-5-semialdehyde:NADP+ 5-oxidoreductase (EC 1.2.1.38), encoded by peg.663.

Genes: peg.5260, peg.531, peg.4402, peg.5201, peg.663, peg.3525, peg.3537, peg.5169, peg.5203, peg.5387, peg.5320